Phosphatidylethanolamine Biosynthesis PE(18:3(6Z,9Z,12Z)/22:0) (SMP0082472, PW083490)

Organism: Bos taurus
Category: Metabolite Pathway / Metabolic
Propagated by homology from SMP0015336

Description
Phosphatidylethanolamines (PE) are a class of phospholipids that incorporate a phosphoric acid headgroup into a diacylglycerol backbone. They are the second most abundant phospholipid in eukaryotic cell membranes, and contrary to phosphatidylcholine, it is concentrated with phosphatidylserine in the cell membrane's inner leaflet. In the visualization, all enzymes that are dark green in colour are membrane-localized. The first pathway synthesizes phosphatidylethanolamine from ethanolamine via the Kennedy pathway. First, the cytosol-localized enzyme choline/ethanolamine kinase catalyzes the conversion of choline into phosphocholine. Second, choline-phosphate cytidylyltransferase, localized to the endoplasmic reticulum membrane, catalyzes the conversion of phosphocholine to CDP-choline. Last, choline/ethanolaminephosphotransferase catalyzes phosphatidylcholine biosynthesis from CDP-choline. It requires either magnesium or manganese ions as cofactors. Phosphatidylethanolamine is also synthesized from phosphatidylserine at the mitochondrial inner membrane by phosphatidylserine decarboxylase. Phosphatidylserine, itself, is synthesized using a base-exchange reaction with phosphatidylcholine. This reaction is catalyzed by phosphatidylserine synthase which is located in the endoplasmic reticulum membrane.

Reactions
1. PC(18:3(6Z,9Z,12Z)/22:0) + L-Serine => Choline + PS(18:3(6Z,9Z,12Z)/22:0); enzyme: Phosphatidylserine synthase 1 (PTDSS1); EC 2.7.8.-
2. Transport: PS(18:3(6Z,9Z,12Z)/22:0) [Endoplasmic Reticulum Membrane] => PS(18:3(6Z,9Z,12Z)/22:0) [Mitochondrial Inner Membrane]
3. PS(18:3(6Z,9Z,12Z)/22:0) => Carbon dioxide + PE(18:3(6Z,9Z,12Z)/22:0); enzyme: Phosphatidylserine decarboxylase proenzyme, mitochondrial (PISD)
4. Transport: PE(18:3(6Z,9Z,12Z)/22:0) [Endoplasmic Reticulum Membrane] => PE(18:3(6Z,9Z,12Z)/22:0) [Mitochondrial Inner Membrane]
5. Ethanolamine + Adenosine triphosphate => Adenosine diphosphate + Hydrogen Ion + O-Phosphoethanolamine; enzyme: Choline kinase alpha (CHKA); EC 2.7.1.82
6. Cytidine triphosphate + O-Phosphoethanolamine => CDP-Ethanolamine + Pyrophosphate; enzyme: Ethanolamine-phosphate cytidylyltransferase (PCYT2); EC 2.7.7.14
7. CDP-Ethanolamine + DG(18:3(6Z,9Z,12Z)/22:0/0:0) => Cytidine monophosphate + PE(18:3(6Z,9Z,12Z)/22:0); enzyme: Ethanolaminephosphotransferase 1 (SELENOI)

Linked pathways
Phosphatidylcholine Biosynthesis via PC(18:3(6Z,9Z,12Z)/22:0)

Proteins
Phosphatidylserine decarboxylase proenzyme, mitochondrial (PISD, Q58DH2); Ethanolamine-phosphate cytidylyltransferase (PCYT2, Q5EA75); Choline kinase alpha (CHKA, F1MI39); Phosphatidylserine synthase 1 (PTDSS1, Q2KHY9); Ethanolaminephosphotransferase 1 (SELENOI, Q17QM4)

Metabolites
Adenosine diphosphate; Adenosine triphosphate; CDP-Ethanolamine; Carbon dioxide; Choline; Cytidine monophosphate; Cytidine triphosphate; DG(18:3(6Z,9Z,12Z)/22:0/0:0); Ethanolamine; Hydrogen Ion; L-Serine; O-Phosphoethanolamine; PC(18:3(6Z,9Z,12Z)/22:0); PE(18:3(6Z,9Z,12Z)/22:0); PS(18:3(6Z,9Z,12Z)/22:0); Pyrophosphate

References
PMID 19393038, PMID 16305752, PMID 6859873